One subsystem of S. cerevisiae genome-scale model (karinsasaki/metabolic-networks-modelling), a genome-scale metabolic model of Saccharomyces cerevisiae S288C: 4 reactions and 3 genes.

reaction | equation | compartment | EC | gene rule | PMID
Sorbitol dehydrogenase 1 | D-sorbitol_C6H14O6 + NAD(+)_C21H27N7O14P2 → D-fructose_C6H12O6 + NADH_C21H29N7O14P2 | cytosol | 1.1.1.14 | SOR1 | -
Mannitol-1-phosphate 5-dehydrogenase | D-mannitol 1-phosphate_C6H15O9P + NAD(+)_C21H27N7O14P2 ⇌ beta-D-fructofuranose 6-phosphate_C6H13O9P + NADH_C21H29N7O14P2 | cytosol | 1.1.1.17 | - | -
Xylulose kinase | ATP_C10H16N5O13P3 + D-xylulose_C5H10O5 → ADP_C10H15N5O10P2 + D-xylulose 5-phosphate_C5H11O8P | cytosol | 2.7.1.17 | XKS1 | -
Invertase 2 | sucrose_C12H22O11 → D-fructose_C6H12O6 + alpha-D-glucose_C6H12O6 | extracellular | 3.2.1.26 | SUC2 | -

Subsystem: Metabolism of other sugars